Burkholderia_cepacia_R1808_SEED_model (yw595/SEED): De Novo Purine Biosynthesis
Organism: Burkholderia cepacia
12 reactions and 12 genes.

1. ATP:D-ribose-5-phosphate pyrophosphotransferase, EC 2.7.6.1
   ATP + ribose-5-phosphate <=> AMP + PRPP  (cytosol)
   Genes: peg.4001

2. 5-Phosphoribosylamine:pyrophosphate phosphoribosyltransferase, EC 2.4.2.14
   H2O + L-Glutamine + PRPP => PPi + L-Glutamate + 5-Phosphoribosylamine  (cytosol)
   Genes: peg.1837

3. 5-Phospho-D-ribosylamine:glycine ligase (ADP-forming), EC 6.3.4.13
   ATP + Glycine + 5-Phosphoribosylamine => ADP + Phosphate + H+ + GAR  (cytosol)
   Genes: peg.4972

4. glycinamide ribonucleotide transformylase, EC 2.1.2.-
   ATP + Formate + GAR => ADP + Phosphate + H+ + N-Formyl-GAR  (cytosol)
   Genes: peg.4946

5. 5'-Phosphoribosylformylglycinamide:L-glutamine amido-ligase, EC 6.3.5.3
   H2O + ATP + L-Glutamine + N-Formyl-GAR => ADP + Phosphate + L-Glutamate + H+ + 5'-Phosphoribosylformylglycinamidine  (cytosol)
   Genes: peg.5769

6. 2-(Formamido)-N1-(5-phosphoribosyl)acetamidine cyclo-ligase, EC 6.3.3.1
   ATP + 5'-Phosphoribosylformylglycinamidine <=> ADP + Phosphate + H+ + AIR  (cytosol)
   Genes: peg.4573

7. 10-Formyltetrahydrofolate:5'-phosphoribosylglycinamide, EC 2.1.2.2
   10-Formyltetrahydrofolate + GAR <=> H+ + Tetrahydrofolate + N-Formyl-GAR  (cytosol)
   Genes: peg.4334

8. 10-Formyltetrahydrofolate:5'-phosphoribosyl-5-amino-4-, EC 2.1.2.3
   10-Formyltetrahydrofolate + AICAR <=> Tetrahydrofolate + FAICAR  (cytosol)
   Genes: peg.3770

9. IMP 1,2-hydrolase (decyclizing), EC 2.1.2.3, 3.5.4.10
   H2O + IMP <=> FAICAR  (cytosol)
   Genes: peg.3770

10. 1-(5-Phospho-D-ribosyl)-5-amino-4-imidazolecarboxylate carboxy-lyase, EC 4.1.1.21
   H+ + 5'-Phosphoribosyl-4-carboxy-5-aminoimidazole => CO2 + AIR  (cytosol)
   Genes: (peg.5116) or (peg.5118)

11. 1-(5-Phosphoribosyl)-5-amino-4-carboxyimidazole:L-aspartate ligase, EC 6.3.2.6
   ATP + L-Aspartate + 5'-Phosphoribosyl-4-carboxy-5-aminoimidazole => ADP + Phosphate + 2 H+ + SAICAR  (cytosol)
   Genes: peg.5115

12. 1-(5'-Phosphoribosyl)-5-amino-4-(N-succinocarboxamide)-imidazole, EC 4.3.2.2
   SAICAR <=> Fumarate + AICAR  (cytosol)
   Genes: peg.3746

Genes: peg.5769, peg.4573, peg.1837, peg.4001, peg.4946, peg.3770, peg.5116, peg.5118, peg.4334, peg.4972, peg.3746, peg.5115